LPL_RA2 (Devlin-Moyer/macaw): Selenocompound metabolism
Organism: Lactiplantibacillus plantarum WCFS1
9 reactions and 11 genes.

1. L-selenocysteine selenide-lyase (L-alanine-forming) (R03599), EC 4.4.1.16
   Reduced acceptor + L-Selenocysteine <=> Acceptor + L-Alanine + Hydrogen selenide  (system)
   Genes: lp_1470

2. ATP:selenate adenylyltransferase (R04929), EC 2.7.7.4
   ATP + Selenate => Diphosphate + Adenylylselenate  (system)
   Genes: lp_1379 or lp_1378

3. O-phosphorylhomoserine:selenocysteine Se-(3-amino-3-carboxypropyl)transferase; (R04944), EC 2.5.1.48
   L-Selenocysteine + O-Phosphorylhomoserine => Orthophosphate + L-Selenocystathionine  (system)
   Genes: lp_2634

4. Selenocystathionine L-homocysteine-lyase (deaminating) (R04941), EC 4.4.1.8
   H2O + L-Selenocystathionine => Ammonia + Pyruvate + Selenohomocysteine  (system)
   Genes: lp_2634 or lp_2888 or lp_2751 or lp_3517

5. 5-methyltetrahydropteroyltri-L-glutamate:L-selenohomocysteine Se-methyltransferase (R09365), EC 2.1.1.13, 2.1.1.14
   5-Methyltetrahydropteroyltri-L-glutamate + Selenohomocysteine => Tetrahydropteroyltri-L-glutamate + L-Selenomethionine  (system)
   Genes: lp_1374 or lp_1375

6. Selenomethionine methanethiol-lyase (deaminating) (R04770), EC 4.4.1.1, 4.4.1.11
   H2O + L-Selenomethionine => Ammonia + 2-Oxobutanoate + Methaneselenol  (system)
   Genes: lp_0255 or lp_2634

7. Selenomethionine:tRNAMet ligase (AMP-forming) (R04773), EC 6.1.1.10
   ATP + tRNA(Met) + L-Selenomethionine => Diphosphate + AMP + Selenomethionyl-tRNA(Met)  (system)
   Genes: lp_0454

8. O4-succinyl-L-homoserine:L-selenocysteine Se-(3-amino-3-carboxypropyl)transferase; (R04946), EC 2.5.1.48
   O-Succinyl-L-homoserine + L-Selenocysteine => Succinate + L-Selenocystathionine  (system)
   Genes: lp_2634

9. Se-methyl-L-selenocysteine methaneselenol-lyase (deaminating; pyruvate-forming) (R09366), EC 4.4.1.1, 4.4.1.13
   H2O + Se-Methyl-L-selenocysteine => Ammonia + Pyruvate + Methaneselenol  (system)
   Genes: lp_0255 or lp_2634

Genes: lp_1470, lp_0255, lp_2634, lp_0454, lp_1379, lp_1378, lp_2888, lp_2751, lp_3517, lp_1374, lp_1375